phaeogem Phytophthora infestans: L-lysine biosynthesis I
Organism: Phytophthora infestans
6 reactions and 10 genes.

1. L-Aspartate-4-semialdehyde:NADP+ oxidoreductase (phosphorylating) (ASPARTATE-SEMIALDEHYDE-DEHYDROGENASE-RXN)
   L-aspartate 4-semialdehyde + phosphate + NADP+ <=> L-aspartyl-4-phosphate + NADPH + H+  (cytosol)
   Genes: PITG_02854T0

2. ATP:L-aspartate 4-phosphotransferase (ASPARTATEKIN-RXN)
   L-aspartate + ATP => L-aspartyl-4-phosphate + ADP  (cytosol)
   Genes: (PITG_13429T0) or (PITG_12514T0)

3. meso-2,6-Diaminoheptanedioate carboxy-lyase (DIAMINOPIMDECARB-RXN)
   meso-diaminopimelate + H+ => L-lysine + CO2  (cytosol)
   Genes: (PITG_05446T0) or (PITG_13176T0) or (PITG_10007T0)

4. L-Aspartate-4-semialdehyde hydro-lyase (adding pyruvate and (DIHYDRODIPICSYN-RXN)
   pyruvate + L-aspartate 4-semialdehyde => (2S,4S)-4-hydroxy-2,3,4,5-tetrahydrodipicolinate + H2O + H+  (cytosol)
   Genes: PITG_05363T0

5. RXN-14014
   H+ + (2S,4S)-4-hydroxy-2,3,4,5-tetrahydrodipicolinate + NAD(P)H => (S)-2,3,4,5-tetrahydrodipicolinate + NAD(P)+ + H2O  (cytosol)
   Genes: PITG_14639T0

6. N-Succinyl-L-2,6-diaminoheptanedioate:2-ocoglytarate (SUCCINYLDIAMINOPIMTRANS-RXN)
   L-glutamate + N-succinyl-2-amino-6-ketopimelate => 2-oxoglutarate + N-succinyl-L,L-2,6-diaminopimelate  (cytosol)
   Genes: (PITG_12053T0) or (PITG_09271T0)

Genes: PITG_02854T0, PITG_13429T0, PITG_12514T0, PITG_05446T0, PITG_13176T0, PITG_10007T0, PITG_05363T0, PITG_14639T0, PITG_12053T0, PITG_09271T0